Mannan Metabolism in an organism or community that the file does not name
Subsystem of lane122s000607_bin.3.o (franciscozorrilla/soil_auxo), a genome-scale metabolic model of an organism or community that the file does not name. It holds 7 reactions and 2 genes.
The model file names no subsystems; reactions are grouped by the subsystem or pathway that their identifiers have in BiGG, VMH, KEGG or MetaCyc, so a group may be only a fragment of its pathway.

reaction | equation | compartment | EC | gene rule | PMID
GALMAN4: Hydrolysis of galactomannan | Galactomannan(n=4 repeat units mannose, alpha-1,4 man) + 3 H2O -> D-Galactose + 3 D-Mannose | cytosol | - | k141_150377_flag_1_multi_2_0000_len_3609_3 and k141_373715_flag_1_multi_3_0000_len_12153_11 | -
GALMAN6: Hydrolysis of galactomannan | Galactomannan(n=6 repeat units mannose, alpha-1,4 man) + 5 H2O -> 2 D-Galactose + 4 D-Mannose | cytosol | - | k141_150377_flag_1_multi_2_0000_len_3609_3 and k141_373715_flag_1_multi_3_0000_len_12153_11 | -
GLCMAN4: Hydrolysis of glucomannan | Glucomannan (n=4 repeat units, glc beta-1,4 man) + 3 H2O -> D-Glucose + 3 D-Mannose | cytosol | - | k141_373715_flag_1_multi_3_0000_len_12153_11 | -
GLCMAN6: Hydrolysis of glucomannan | Glucomannan (n=6 repeat units, glc beta-1,4 man) + 5 H2O -> 2 D-Glucose + 4 D-Mannose | cytosol | - | k141_373715_flag_1_multi_3_0000_len_12153_11 | -
MANA3: Mannase | H2O + Mannotetraose -> D-Mannose + Mannotriose (beta-1,4) | cytosol | - | k141_373715_flag_1_multi_3_0000_len_12153_11 | -
MANA2: Mannase | H2O + Mannotriose (beta-1,4) -> D-Mannose + Mannobiose (beta-1,4) | cytosol | - | k141_373715_flag_1_multi_3_0000_len_12153_11 | -
MANA1: Mannase | H2O + Mannobiose (beta-1,4) -> 2 D-Mannose | cytosol | - | k141_373715_flag_1_multi_3_0000_len_12153_11 | -

Genes: k141_150377_flag_1_multi_2_0000_len_3609_3, k141_373715_flag_1_multi_3_0000_len_12153_11